1587.750 (emmamglass/ProbioticsAndWomensHealth): Glycerophospholipid metabolism
Organism: Lactobacillus helveticus
9 reactions and 14 genes.
The model file names no subsystems; reactions are grouped by the subsystem or pathway that their identifiers have in BiGG, VMH, KEGG or MetaCyc, so a group may be only a fragment of its pathway.
The model names genes by KEGG entries, such as lhr:R0052_00605. These are probably homologs, not this organism's own genes.

1. Glycerophosphodiester phosphodiesterase (Glycerophosphoethanolamine) (rxn29959_c), EC 3.1.4.2, 3.1.4.46
   Glycerophosphoethanolamine + H2O => Glycerol-3-phosphate + Aminoethanol + H+  (cytosol)
   Genes: lhr:R0052_00605 or lhr:R0052_07770 or lhr:R0052_09260 or lhr:R0052_02590

2. CDPdiacylglycerol:sn-glycerol-3-phosphate 3-phosphatidyltransferase (rxn06045_c), EC 2.7.8.5
   CDP-diacylglycerol + Glycerol-3-phosphate <=> Phosphatidylglycerophosphate + CMP + H+  (cytosol)
   Genes: lhe:lhv_0712

3. 1.1.1.8-RXN (rxn37873_c), EC 1.1.1.94
   NAD + Glycerol-3-phosphate <=> NADH + H+ + Glycerone-phosphate  (cytosol)
   Genes: lhe:lhv_0725

4. Glycerol-3-Phosphate Dehydrogenase (Nad(P)+)-(Nadp) (rxn31786_c), EC 1.1.1.94
   NADP + Glycerol-3-phosphate <=> NADPH + H+ + Glycerone-phosphate  (cytosol)
   Genes: lhe:lhv_0725

5. CTP:sn-glycerol-3-phosphate cytidylyltransferase (rxn00621_c), EC 2.7.7.39
   CTP + Glycerol-3-phosphate <=> CDPglycerol + PPi  (cytosol)
   Genes: lhr:R0052_09205

6. Sn-Glycero-3-Phosphocholine Glycerophosphohydrolase (rxn33398_c), EC 3.1.4.2, 3.1.4.46
   Glycerophosphocholine + H2O => Choline + H+ + Glycerol-3-phosphate  (cytosol)
   Genes: lhr:R0052_00605 or lhr:R0052_07770 or lhr:R0052_09260 or lhr:R0052_02590

7. cardiolipin synthase (rxn07267_c), EC 2.7.8.-
   2 Phosphatidylglycerol <=> Glycerol + Cardiolipin  (cytosol)
   Genes: lhl:LBHH_0833 or lhr:R0052_00720 or lhe:lhv_1325 or anr:Ana3638_18280

8. Phsophatidyl-L-serine carboxy-lyase (rxn06090_c), EC 4.1.1.65
   ps_BS + H+ <=> Phosphatidylethanolamine + CO2  (cytosol)
   Genes: tts:Ththe16_1193 or lhl:LBHH_0470

9. CTP:phosphatidate cytidyltransferase (rxn06043_c), EC 2.7.7.41
   CTP + 1,2-diacyl-sn-glycerol 3-phosphate <=> PPi + CDP-diacylglycerol  (cytosol)
   Genes: lhr:R0052_04745

Genes: lhr:R0052_00605, lhr:R0052_07770, lhr:R0052_09260, lhr:R0052_02590, lhl:LBHH_0833, lhr:R0052_00720, lhe:lhv_1325, anr:Ana3638_18280, lhe:lhv_0712, tts:Ththe16_1193, lhl:LBHH_0470, lhe:lhv_0725, lhr:R0052_09205, lhr:R0052_04745